# Triacylglycerol Metabolism TG(12:0/16:0/22:0) (SMP0006918, PW007776)

Organism: Saccharomyces cerevisiae
Category: Metabolite Pathway / Metabolic

## Description
A triglyceride (TG, triacylglycerol, TAG, or triacylglyceride) is an ester derived from glycerol and three fatty acids. The biosynthesis of triacylglycerol is localized to the endoplasmic reticulum membrane and starts with glycerol 3-phosphate reacting with acyl-CoA through a glycerol-3-phosphate O-acyltransferase resulting in the release of lysophosphatidic acid (LPA). This, in turn, reacts with an acyl-CoA through a lipase complex resulting in the release of CoA and phosphatidic acid. Phosphatidic acid reacts with water through a phosphatidic acid phosphohydrolase 1 resulting in the release of a phosphate and a diacylglycerol. This reaction can be reversed through a CTP-dependent diacylglycerol kinase. The diacylglycerol reacts in the endoplasmic reticulum with an acyl-CoA through a diacylglycerol O-acyltransferase resulting in the release of coenzyme A and a triacylglycerol. Triacylglycerol metabolism begins with a reaction with water through lipase resulting in the release of a fatty acid, hydrogen ion, and a diacylglycerol. Diacylglycerol then reacts with a lipase 3 resulting in the release of a fatty acid and a monoacylglycerol. Monoacylglycerol reacts with monoglyceride lipase resulting in the release of a fatty acid in glycerol.

## Reactions
1. long-chain fatty acyl-CoA + Glycerol 3-phosphate => Coenzyme A + LPA(12:0/0:0); catalyst: glycerol-3-phosphate O-acyltransferase / dihydroxyacetone phosphate acyltransferase (GPT2); EC 2.3.1.15,2.3.1.42
2. long-chain fatty acyl-CoA + LPA(12:0/0:0) => Coenzyme A + PA(12:0/16:0); catalyst: oleoyl-CoA: lysophosphatidate acyltransferase (LOA1, ALE1, TGL4, SLC1, TGL5); EC 2.3.1.23,2.3.1.51
3. Water + PA(12:0/16:0) => DG(12:0/22:0/0:0) + Phosphate; catalyst: Phosphatidic acid phosphohydrolase 1 (PAH1); EC 3.1.3.4
4. Water + DG(12:0/22:0/0:0) => Palmitic acid + Hydrogen Ion + MG(16:0/0:0/0:0); catalyst: Lipase 3 (TGL3); EC 3.1.1.3
5. Water + MG(16:0/0:0/0:0) => Glycerol + Palmitic acid + Hydrogen Ion; catalyst: Monoglyceride lipase (YJU3); EC 3.1.1.23
6. DG(12:0/22:0/0:0) + MG(16:0/0:0/0:0) => TG(12:0/16:0/22:0)
7. Water + TG(12:0/16:0/22:0) => DG(12:0/22:0/0:0) + Hydrogen Ion + Fatty Acid; catalyst: triacylglycerol lipase complex (TGL3, TGL4, TGL5, TGL1, TGL2); EC 3.1.1.13
8. DG(12:0/22:0/0:0) + Cytidine triphosphate => CDP + PA(12:0/16:0) + Hydrogen Ion; catalyst: CTP-dependent diacylglycerol kinase 1 (DGK1); EC 2.7.1.174
9. DG(12:0/22:0/0:0) + long-chain fatty acyl-CoA => Coenzyme A + TG(12:0/16:0/22:0); catalyst: Diacylglycerol O-acyltransferase 1 (DGA1); EC 2.3.1.20,2.3.1.22
10. long-chain fatty acyl-CoA + Glycerol 3-phosphate => Coenzyme A + LPA(12:0/0:0); catalyst: Glycerol-3-phosphate O-acyltransferase (GPT2, SCT1); EC 2.3.1.15,2.3.1.42

## Proteins
Lipase 3 (TGL3, P40308); Lipase 2 (TGL2, P54857); Lipase 5 (TGL5, Q12043); Lipase 4 (TGL4, P36165); Diacylglycerol O-acyltransferase 1 (DGA1, Q08650); Sterol esterase TGL1 (TGL1, P34163); Monoglyceride lipase (YJU3, P28321); Glycerol-3-phosphate O-acyltransferase 2 (GPT2, P36148); Glycerol-3-phosphate O-acyltransferase 1 (SCT1, P32784); acyl-CoA:lyso-phospholipid acyltransferase (ALE1, Q08548); Probable 1-acyl-sn-glycerol-3-phosphate acyltransferase (SLC1, P33333); Lysophosphatidic acid:oleoyl-CoA acyltransferase 1 (LOA1, Q06508); glycerol-3-phosphate O-acyltransferase / dihydroxyacetone phosphate acyltransferase (GPT2, P36148); CTP-dependent diacylglycerol kinase 1 (DGK1, Q12382); Phosphatidic acid phosphohydrolase 1 (PAH1, P32567)

## Metabolites
CDP; Coenzyme A; Cytidine triphosphate; DG(12:0/22:0/0:0); Fatty Acid; Glycerol; Glycerol 3-phosphate; Hydrogen Ion; LPA(12:0/0:0); MG(16:0/0:0/0:0); PA(12:0/16:0); Palmitic acid; Phosphate; TG(12:0/16:0/22:0); Water; long-chain fatty acyl-CoA

## References
PMID 10515935, PMID 16916618, PMID 16267052, PMID 22345606, PMID 11544256, PMID 8196765, PMID 24374639, PMID 7608137, PMID 1332308, PMID 9169874, PMID 8972579, PMID 8203164, PMID 8408076, PMID 9169867